Inositol phosphate metabolism in Saccharomyces cerevisiae S288C (part 2 of 2)
Subsystem of The Consensus Genome-Scale Metabolic Model of Yeast (hongzhonglu/digital_cell_course), a genome-scale metabolic model of Saccharomyces cerevisiae S288C. It holds 129 reactions and 14 genes.

- 1-phosphatidyl-1D-myo-inositol 4-phosphate (1-18:0, 2-16:1) + H2O => 2 H+ + 1-phosphatidyl-1D-myo-inositol (1-18:0, 2-16:1) + phosphate in the cell envelope. PI 4-P phosphatase (1-18:0, 2-16:1), cell envelope (EC 3.1.3.-, 3.1.3.36), encoded by INP52 or INP53. PMID 22345606. model.S(600,1820) curated (PR #222)
- H2O + 1-phosphatidyl-1D-myo-inositol 3,5-bisphosphate (1-18:1, 2-16:1) => 2 H+ + phosphate + 1-phosphatidyl-1D-myo-inositol 3-phosphate (1-18:1, 2-16:1) in the cell envelope. PI 3,5-P2 phosphatase (1-18:1, 2-16:1), cell envelope (EC 3.1.3.-, 3.1.3.36), encoded by INP52 or INP53. PMID 22345606. model.S(600,1853) curated (PR #222)
- H2O + 1-phosphatidyl-1D-myo-inositol 3-phosphate (1-18:1, 2-16:1) => 2 H+ + 1-phosphatidyl-1D-myo-inositol (1-18:1, 2-16:1) + phosphate in the cell envelope. PI 3-P phosphatase (1-18:1, 2-16:1), cell envelope (EC 3.1.3.-, 3.1.3.36), encoded by INP52 or INP53. PMID 22345606. model.S(600,1789) curated (PR #222)
- H+ + ATP + 1-phosphatidyl-1D-myo-inositol (1-18:1, 2-16:1) => ADP + 1-phosphatidyl-1D-myo-inositol 4-phosphate (1-18:1, 2-16:1) in the cell envelope. phosphatidylinositol 4-kinase (1-18:1, 2-16:1), cell envelope (EC 2.7.1.67), encoded by LSB6 or STT4. PMID 22345606. model.S(600,1507) curated (PR #222)
- 1-phosphatidyl-1D-myo-inositol 4-phosphate (1-18:1, 2-16:1) + H2O => 2 H+ + 1-phosphatidyl-1D-myo-inositol (1-18:1, 2-16:1) + phosphate in the cell envelope. PI 4-P phosphatase (1-18:1, 2-16:1), cell envelope (EC 3.1.3.-, 3.1.3.36), encoded by INP52 or INP53. PMID 22345606. model.S(600,1821) curated (PR #222)
- H2O + 1-phosphatidyl-1D-myo-inositol 3,5-bisphosphate (1-16:0, 2-18:1) => 2 H+ + phosphate + 1-phosphatidyl-1D-myo-inositol 3-phosphate (1-16:0, 2-18:1) in the cell envelope. PI 3,5-P2 phosphatase (1-16:0, 2-18:1), cell envelope (EC 3.1.3.-, 3.1.3.36), encoded by INP52 or INP53. PMID 22345606. model.S(600,1854) curated (PR #222)
- H2O + 1-phosphatidyl-1D-myo-inositol 3-phosphate (1-16:0, 2-18:1) => 2 H+ + 1-phosphatidyl-1D-myo-inositol (1-16:0, 2-18:1) + phosphate in the cell envelope. PI 3-P phosphatase (1-16:0, 2-18:1), cell envelope (EC 3.1.3.-, 3.1.3.36), encoded by INP52 or INP53. PMID 22345606. model.S(600,1790) curated (PR #222)
- H+ + ATP + 1-phosphatidyl-1D-myo-inositol (1-16:0, 2-18:1) => ADP + 1-phosphatidyl-1D-myo-inositol 4-phosphate (1-16:0, 2-18:1) in the cell envelope. phosphatidylinositol 4-kinase (1-16:0, 2-18:1), cell envelope (EC 2.7.1.67), encoded by LSB6 or STT4. PMID 22345606. model.S(600,1508) curated (PR #222)
- 1-phosphatidyl-1D-myo-inositol 4-phosphate (1-16:0, 2-18:1) + H2O => 2 H+ + 1-phosphatidyl-1D-myo-inositol (1-16:0, 2-18:1) + phosphate in the cell envelope. PI 4-P phosphatase (1-16:0, 2-18:1), cell envelope (EC 3.1.3.-, 3.1.3.36), encoded by INP52 or INP53. PMID 22345606. model.S(600,1822) curated (PR #222)
- H2O + 1-phosphatidyl-1D-myo-inositol 3,5-bisphosphate (1-16:1, 2-18:1) => 2 H+ + phosphate + 1-phosphatidyl-1D-myo-inositol 3-phosphate (1-16:1, 2-18:1) in the cell envelope. PI 3,5-P2 phosphatase (1-16:1, 2-18:1), cell envelope (EC 3.1.3.-, 3.1.3.36), encoded by INP52 or INP53. PMID 22345606. model.S(600,1855) curated (PR #222)
- H2O + 1-phosphatidyl-1D-myo-inositol 3-phosphate (1-16:1, 2-18:1) => 2 H+ + 1-phosphatidyl-1D-myo-inositol (1-16:1, 2-18:1) + phosphate in the cell envelope. PI 3-P phosphatase (1-16:1, 2-18:1), cell envelope (EC 3.1.3.-, 3.1.3.36), encoded by INP52 or INP53. PMID 22345606. model.S(600,1791) curated (PR #222)
- H+ + ATP + 1-phosphatidyl-1D-myo-inositol (1-16:1, 2-18:1) => ADP + 1-phosphatidyl-1D-myo-inositol 4-phosphate (1-16:1, 2-18:1) in the cell envelope. phosphatidylinositol 4-kinase (1-16:1, 2-18:1), cell envelope (EC 2.7.1.67), encoded by LSB6 or STT4. PMID 22345606. model.S(600,1509) curated (PR #222)
- 1-phosphatidyl-1D-myo-inositol 4-phosphate (1-16:1, 2-18:1) + H2O => 2 H+ + 1-phosphatidyl-1D-myo-inositol (1-16:1, 2-18:1) + phosphate in the cell envelope. PI 4-P phosphatase (1-16:1, 2-18:1), cell envelope (EC 3.1.3.-, 3.1.3.36), encoded by INP52 or INP53. PMID 22345606. model.S(600,1823) curated (PR #222)
- H2O + 1-phosphatidyl-1D-myo-inositol 3,5-bisphosphate (1-18:0, 2-18:1) => 2 H+ + phosphate + 1-phosphatidyl-1D-myo-inositol 3-phosphate (1-18:0, 2-18:1) in the cell envelope. PI 3,5-P2 phosphatase (1-18:0, 2-18:1), cell envelope (EC 3.1.3.-, 3.1.3.36), encoded by INP52 or INP53. PMID 22345606. model.S(600,1856) curated (PR #222)
- H2O + 1-phosphatidyl-1D-myo-inositol 3-phosphate (1-18:0, 2-18:1) => 2 H+ + 1-phosphatidyl-1D-myo-inositol (1-18:0, 2-18:1) + phosphate in the cell envelope. PI 3-P phosphatase (1-18:0, 2-18:1), cell envelope (EC 3.1.3.-, 3.1.3.36), encoded by INP52 or INP53. PMID 22345606. model.S(600,1792) curated (PR #222)
- H+ + ATP + 1-phosphatidyl-1D-myo-inositol (1-18:0, 2-18:1) => ADP + 1-phosphatidyl-1D-myo-inositol 4-phosphate (1-18:0, 2-18:1) in the cell envelope. phosphatidylinositol 4-kinase (1-18:0, 2-18:1), cell envelope (EC 2.7.1.67), encoded by LSB6 or STT4. PMID 22345606. model.S(600,1510) curated (PR #222)
- 1-phosphatidyl-1D-myo-inositol 4-phosphate (1-18:0, 2-18:1) + H2O => 2 H+ + 1-phosphatidyl-1D-myo-inositol (1-18:0, 2-18:1) + phosphate in the cell envelope. PI 4-P phosphatase (1-18:0, 2-18:1), cell envelope (EC 3.1.3.-, 3.1.3.36), encoded by INP52 or INP53. PMID 22345606. model.S(600,1824) curated (PR #222)
- H2O + 1-phosphatidyl-1D-myo-inositol 3,5-bisphosphate (1-18:1, 2-18:1) => 2 H+ + phosphate + 1-phosphatidyl-1D-myo-inositol 3-phosphate (1-18:1, 2-18:1) in the cell envelope. PI 3,5-P2 phosphatase (1-18:1, 2-18:1), cell envelope (EC 3.1.3.-, 3.1.3.36), encoded by INP52 or INP53. PMID 22345606. model.S(600,1857) curated (PR #222)
- H2O + 1-phosphatidyl-1D-myo-inositol 3-phosphate (1-18:1, 2-18:1) => 2 H+ + 1-phosphatidyl-1D-myo-inositol (1-18:1, 2-18:1) + phosphate in the cell envelope. PI 3-P phosphatase (1-18:1, 2-18:1), cell envelope (EC 3.1.3.-, 3.1.3.36), encoded by INP52 or INP53. PMID 22345606. model.S(600,1793) curated (PR #222)
- H+ + ATP + 1-phosphatidyl-1D-myo-inositol (1-18:1, 2-18:1) => ADP + 1-phosphatidyl-1D-myo-inositol 4-phosphate (1-18:1, 2-18:1) in the cell envelope. phosphatidylinositol 4-kinase (1-18:1, 2-18:1), cell envelope (EC 2.7.1.67), encoded by LSB6 or STT4. PMID 22345606. model.S(600,1511) curated (PR #222)
- 1-phosphatidyl-1D-myo-inositol 4-phosphate (1-18:1, 2-18:1) + H2O => 2 H+ + 1-phosphatidyl-1D-myo-inositol (1-18:1, 2-18:1) + phosphate in the cell envelope. PI 4-P phosphatase (1-18:1, 2-18:1), cell envelope (EC 3.1.3.-, 3.1.3.36), encoded by INP52 or INP53. PMID 22345606. model.S(600,1825) curated (PR #222)
- H2O + 1-phosphatidyl-1D-myo-inositol 3,5-bisphosphate (1-16:0, 2-16:1) => 2 H+ + phosphate + 1-phosphatidyl-1D-myo-inositol 3-phosphate (1-16:0, 2-16:1) in the cytoplasm. PI 3,5-P2 phosphatase (1-16:0, 2-16:1), cytoplasm (EC 3.1.3.-, 3.1.3.36), encoded by INP52 or INP53. PMID 22345606. model.S(601,1858) curated (PR #222)
- H2O + 1-phosphatidyl-1D-myo-inositol 3-phosphate (1-16:0, 2-16:1) => 2 H+ + phosphate + 1-phosphatidyl-1D-myo-inositol (1-16:0, 2-16:1) in the cytoplasm. PI 3-P phosphatase (1-16:0, 2-16:1), cytoplasm (EC 3.1.3.-, 3.1.3.36, 3.1.3.64), encoded by YMR1 or INP52 or INP53. PMID 22345606. model.S(601,1794) curated (PR #222)
- H2O + 1-phosphatidyl-1D-myo-inositol 3,5-bisphosphate (1-16:1, 2-16:1) => 2 H+ + phosphate + 1-phosphatidyl-1D-myo-inositol 3-phosphate (1-16:1, 2-16:1) in the cytoplasm. PI 3,5-P2 phosphatase (1-16:1, 2-16:1), cytoplasm (EC 3.1.3.-, 3.1.3.36), encoded by INP52 or INP53. PMID 22345606. model.S(601,1859) curated (PR #222)
- H2O + 1-phosphatidyl-1D-myo-inositol 3-phosphate (1-16:1, 2-16:1) => 2 H+ + phosphate + 1-phosphatidyl-1D-myo-inositol (1-16:1, 2-16:1) in the cytoplasm. PI 3-P phosphatase (1-16:1, 2-16:1), cytoplasm (EC 3.1.3.-, 3.1.3.36, 3.1.3.64), encoded by YMR1 or INP52 or INP53. PMID 22345606. model.S(601,1795) curated (PR #222)
- H2O + 1-phosphatidyl-1D-myo-inositol 3,5-bisphosphate (1-18:0, 2-16:1) => 2 H+ + phosphate + 1-phosphatidyl-1D-myo-inositol 3-phosphate (1-18:0, 2-16:1) in the cytoplasm. PI 3,5-P2 phosphatase (1-18:0, 2-16:1), cytoplasm (EC 3.1.3.-, 3.1.3.36), encoded by INP52 or INP53. PMID 22345606. model.S(601,1860) curated (PR #222)
- H2O + 1-phosphatidyl-1D-myo-inositol 3-phosphate (1-18:0, 2-16:1) => 2 H+ + phosphate + 1-phosphatidyl-1D-myo-inositol (1-18:0, 2-16:1) in the cytoplasm. PI 3-P phosphatase (1-18:0, 2-16:1), cytoplasm (EC 3.1.3.-, 3.1.3.36, 3.1.3.64), encoded by YMR1 or INP52 or INP53. PMID 22345606. model.S(601,1796) curated (PR #222)
- H2O + 1-phosphatidyl-1D-myo-inositol 3,5-bisphosphate (1-18:1, 2-16:1) => 2 H+ + phosphate + 1-phosphatidyl-1D-myo-inositol 3-phosphate (1-18:1, 2-16:1) in the cytoplasm. PI 3,5-P2 phosphatase (1-18:1, 2-16:1), cytoplasm (EC 3.1.3.-, 3.1.3.36), encoded by INP52 or INP53. PMID 22345606. model.S(601,1861) curated (PR #222)
- H2O + 1-phosphatidyl-1D-myo-inositol 3-phosphate (1-18:1, 2-16:1) => 2 H+ + phosphate + 1-phosphatidyl-1D-myo-inositol (1-18:1, 2-16:1) in the cytoplasm. PI 3-P phosphatase (1-18:1, 2-16:1), cytoplasm (EC 3.1.3.-, 3.1.3.36, 3.1.3.64), encoded by YMR1 or INP52 or INP53. PMID 22345606. model.S(601,1797) curated (PR #222)
- H2O + 1-phosphatidyl-1D-myo-inositol 3,5-bisphosphate (1-16:0, 2-18:1) => 2 H+ + phosphate + 1-phosphatidyl-1D-myo-inositol 3-phosphate (1-16:0, 2-18:1) in the cytoplasm. PI 3,5-P2 phosphatase (1-16:0, 2-18:1), cytoplasm (EC 3.1.3.-, 3.1.3.36), encoded by INP52 or INP53. PMID 22345606. model.S(601,1862) curated (PR #222)
- H2O + 1-phosphatidyl-1D-myo-inositol 3-phosphate (1-16:0, 2-18:1) => 2 H+ + phosphate + 1-phosphatidyl-1D-myo-inositol (1-16:0, 2-18:1) in the cytoplasm. PI 3-P phosphatase (1-16:0, 2-18:1), cytoplasm (EC 3.1.3.-, 3.1.3.36, 3.1.3.64), encoded by YMR1 or INP52 or INP53. PMID 22345606. model.S(601,1798) curated (PR #222)
- H2O + 1-phosphatidyl-1D-myo-inositol 3,5-bisphosphate (1-16:1, 2-18:1) => 2 H+ + phosphate + 1-phosphatidyl-1D-myo-inositol 3-phosphate (1-16:1, 2-18:1) in the cytoplasm. PI 3,5-P2 phosphatase (1-16:1, 2-18:1), cytoplasm (EC 3.1.3.-, 3.1.3.36), encoded by INP52 or INP53. PMID 22345606. model.S(601,1863) curated (PR #222)
- H2O + 1-phosphatidyl-1D-myo-inositol 3-phosphate (1-16:1, 2-18:1) => 2 H+ + phosphate + 1-phosphatidyl-1D-myo-inositol (1-16:1, 2-18:1) in the cytoplasm. PI 3-P phosphatase (1-16:1, 2-18:1), cytoplasm (EC 3.1.3.-, 3.1.3.36, 3.1.3.64), encoded by YMR1 or INP52 or INP53. PMID 22345606. model.S(601,1799) curated (PR #222)
- H2O + 1-phosphatidyl-1D-myo-inositol 3,5-bisphosphate (1-18:0, 2-18:1) => 2 H+ + phosphate + 1-phosphatidyl-1D-myo-inositol 3-phosphate (1-18:0, 2-18:1) in the cytoplasm. PI 3,5-P2 phosphatase (1-18:0, 2-18:1), cytoplasm (EC 3.1.3.-, 3.1.3.36), encoded by INP52 or INP53. PMID 22345606. model.S(601,1864) curated (PR #222)
- H2O + 1-phosphatidyl-1D-myo-inositol 3-phosphate (1-18:0, 2-18:1) => 2 H+ + phosphate + 1-phosphatidyl-1D-myo-inositol (1-18:0, 2-18:1) in the cytoplasm. PI 3-P phosphatase (1-18:0, 2-18:1), cytoplasm (EC 3.1.3.-, 3.1.3.36, 3.1.3.64), encoded by YMR1 or INP52 or INP53. PMID 22345606. model.S(601,1800) curated (PR #222)
- H2O + 1-phosphatidyl-1D-myo-inositol 3,5-bisphosphate (1-18:1, 2-18:1) => 2 H+ + phosphate + 1-phosphatidyl-1D-myo-inositol 3-phosphate (1-18:1, 2-18:1) in the cytoplasm. PI 3,5-P2 phosphatase (1-18:1, 2-18:1), cytoplasm (EC 3.1.3.-, 3.1.3.36), encoded by INP52 or INP53. PMID 22345606. model.S(601,1865) curated (PR #222)
- H2O + 1-phosphatidyl-1D-myo-inositol 3-phosphate (1-18:1, 2-18:1) => 2 H+ + phosphate + 1-phosphatidyl-1D-myo-inositol (1-18:1, 2-18:1) in the cytoplasm. PI 3-P phosphatase (1-18:1, 2-18:1), cytoplasm (EC 3.1.3.-, 3.1.3.36, 3.1.3.64), encoded by YMR1 or INP52 or INP53. PMID 22345606. model.S(601,1801) curated (PR #222)
- 1-phosphatidyl-1D-myo-inositol 4,5-bisphosphate (1-16:0, 2-16:1) + H2O => 2 H+ + 1-phosphatidyl-1D-myo-inositol 4-phosphate (1-16:0, 2-16:1) + phosphate in the cell envelope. PI 4,5-P2 phosphatase (1-16:0, 2-16:1), cell envelope (EC 3.1.3.-, 3.1.3.36), encoded by INP51 or INP52 or INP53. PMID 22345606. model.S(600,1866) curated (PR #222)
- 1-phosphatidyl-1D-myo-inositol 4,5-bisphosphate (1-16:1, 2-16:1) + H2O => 2 H+ + 1-phosphatidyl-1D-myo-inositol 4-phosphate (1-16:1, 2-16:1) + phosphate in the cell envelope. PI 4,5-P2 phosphatase (1-16:1, 2-16:1), cell envelope (EC 3.1.3.-, 3.1.3.36), encoded by INP51 or INP52 or INP53. PMID 22345606. model.S(600,1867) curated (PR #222)
- 1-phosphatidyl-1D-myo-inositol 4,5-bisphosphate (1-18:0, 2-16:1) + H2O => 2 H+ + 1-phosphatidyl-1D-myo-inositol 4-phosphate (1-18:0, 2-16:1) + phosphate in the cell envelope. PI 4,5-P2 phosphatase (1-18:0, 2-16:1), cell envelope (EC 3.1.3.-, 3.1.3.36), encoded by INP51 or INP52 or INP53. PMID 22345606. model.S(600,1868) curated (PR #222)
- 1-phosphatidyl-1D-myo-inositol 4,5-bisphosphate (1-18:1, 2-16:1) + H2O => 2 H+ + 1-phosphatidyl-1D-myo-inositol 4-phosphate (1-18:1, 2-16:1) + phosphate in the cell envelope. PI 4,5-P2 phosphatase (1-18:1, 2-16:1), cell envelope (EC 3.1.3.-, 3.1.3.36), encoded by INP51 or INP52 or INP53. PMID 22345606. model.S(600,1869) curated (PR #222)
- 1-phosphatidyl-1D-myo-inositol 4,5-bisphosphate (1-16:0, 2-18:1) + H2O => 2 H+ + 1-phosphatidyl-1D-myo-inositol 4-phosphate (1-16:0, 2-18:1) + phosphate in the cell envelope. PI 4,5-P2 phosphatase (1-16:0, 2-18:1), cell envelope (EC 3.1.3.-, 3.1.3.36), encoded by INP51 or INP52 or INP53. PMID 22345606. model.S(600,1870) curated (PR #222)
- 1-phosphatidyl-1D-myo-inositol 4,5-bisphosphate (1-16:1, 2-18:1) + H2O => 2 H+ + 1-phosphatidyl-1D-myo-inositol 4-phosphate (1-16:1, 2-18:1) + phosphate in the cell envelope. PI 4,5-P2 phosphatase (1-16:1, 2-18:1), cell envelope (EC 3.1.3.-, 3.1.3.36), encoded by INP51 or INP52 or INP53. PMID 22345606. model.S(600,1871) curated (PR #222)
- 1-phosphatidyl-1D-myo-inositol 4,5-bisphosphate (1-18:0, 2-18:1) + H2O => 2 H+ + 1-phosphatidyl-1D-myo-inositol 4-phosphate (1-18:0, 2-18:1) + phosphate in the cell envelope. PI 4,5-P2 phosphatase (1-18:0, 2-18:1), cell envelope (EC 3.1.3.-, 3.1.3.36), encoded by INP51 or INP52 or INP53. PMID 22345606. model.S(600,1872) curated (PR #222)
- 1-phosphatidyl-1D-myo-inositol 4,5-bisphosphate (1-18:1, 2-18:1) + H2O => 2 H+ + 1-phosphatidyl-1D-myo-inositol 4-phosphate (1-18:1, 2-18:1) + phosphate in the cell envelope. PI 4,5-P2 phosphatase (1-18:1, 2-18:1), cell envelope (EC 3.1.3.-, 3.1.3.36), encoded by INP51 or INP52 or INP53. PMID 22345606. model.S(600,1873) curated (PR #222)
- H2O + 1-phosphatidyl-1D-myo-inositol 4,5-bisphosphate (1-16:0, 2-16:1) => 2 H+ + phosphate + 1-phosphatidyl-1D-myo-inositol 4-phosphate (1-16:0, 2-16:1) in the cytoplasm. PI 4,5-P2 phosphatase (1-16:0, 2-16:1), cytoplasm (EC 3.1.3.-, 3.1.3.36), encoded by INP51 or INP52 or INP53. PMID 22345606. model.S(601,1874) curated (PR #222)
- H2O + 1-phosphatidyl-1D-myo-inositol 4-phosphate (1-16:0, 2-16:1) => 2 H+ + phosphate + 1-phosphatidyl-1D-myo-inositol (1-16:0, 2-16:1) in the cytoplasm. PI 4-P phosphatase (1-16:0, 2-16:1), cytoplasm (EC 3.1.3.-, 3.1.3.36), encoded by INP52 or INP53. PMID 22345606. model.S(601,1826) curated (PR #222)
- H2O + 1-phosphatidyl-1D-myo-inositol 4,5-bisphosphate (1-16:1, 2-16:1) => 2 H+ + phosphate + 1-phosphatidyl-1D-myo-inositol 4-phosphate (1-16:1, 2-16:1) in the cytoplasm. PI 4,5-P2 phosphatase (1-16:1, 2-16:1), cytoplasm (EC 3.1.3.-, 3.1.3.36), encoded by INP51 or INP52 or INP53. PMID 22345606. model.S(601,1875) curated (PR #222)
- H2O + 1-phosphatidyl-1D-myo-inositol 4-phosphate (1-16:1, 2-16:1) => 2 H+ + phosphate + 1-phosphatidyl-1D-myo-inositol (1-16:1, 2-16:1) in the cytoplasm. PI 4-P phosphatase (1-16:1, 2-16:1), cytoplasm (EC 3.1.3.-, 3.1.3.36), encoded by INP52 or INP53. PMID 22345606. model.S(601,1827) curated (PR #222)
- H2O + 1-phosphatidyl-1D-myo-inositol 4,5-bisphosphate (1-18:0, 2-16:1) => 2 H+ + phosphate + 1-phosphatidyl-1D-myo-inositol 4-phosphate (1-18:0, 2-16:1) in the cytoplasm. PI 4,5-P2 phosphatase (1-18:0, 2-16:1), cytoplasm (EC 3.1.3.-, 3.1.3.36), encoded by INP51 or INP52 or INP53. PMID 22345606. model.S(601,1876) curated (PR #222)
- H2O + 1-phosphatidyl-1D-myo-inositol 4-phosphate (1-18:0, 2-16:1) => 2 H+ + phosphate + 1-phosphatidyl-1D-myo-inositol (1-18:0, 2-16:1) in the cytoplasm. PI 4-P phosphatase (1-18:0, 2-16:1), cytoplasm (EC 3.1.3.-, 3.1.3.36), encoded by INP52 or INP53. PMID 22345606. model.S(601,1828) curated (PR #222)
- H2O + 1-phosphatidyl-1D-myo-inositol 4,5-bisphosphate (1-18:1, 2-16:1) => 2 H+ + phosphate + 1-phosphatidyl-1D-myo-inositol 4-phosphate (1-18:1, 2-16:1) in the cytoplasm. PI 4,5-P2 phosphatase (1-18:1, 2-16:1), cytoplasm (EC 3.1.3.-, 3.1.3.36), encoded by INP51 or INP52 or INP53. PMID 22345606. model.S(601,1877) curated (PR #222)
- H2O + 1-phosphatidyl-1D-myo-inositol 4-phosphate (1-18:1, 2-16:1) => 2 H+ + phosphate + 1-phosphatidyl-1D-myo-inositol (1-18:1, 2-16:1) in the cytoplasm. PI 4-P phosphatase (1-18:1, 2-16:1), cytoplasm (EC 3.1.3.-, 3.1.3.36), encoded by INP52 or INP53. PMID 22345606. model.S(601,1829) curated (PR #222)
- H2O + 1-phosphatidyl-1D-myo-inositol 4,5-bisphosphate (1-16:0, 2-18:1) => 2 H+ + phosphate + 1-phosphatidyl-1D-myo-inositol 4-phosphate (1-16:0, 2-18:1) in the cytoplasm. PI 4,5-P2 phosphatase (1-16:0, 2-18:1), cytoplasm (EC 3.1.3.-, 3.1.3.36), encoded by INP51 or INP52 or INP53. PMID 22345606. model.S(601,1878) curated (PR #222)
- H2O + 1-phosphatidyl-1D-myo-inositol 4-phosphate (1-16:0, 2-18:1) => 2 H+ + phosphate + 1-phosphatidyl-1D-myo-inositol (1-16:0, 2-18:1) in the cytoplasm. PI 4-P phosphatase (1-16:0, 2-18:1), cytoplasm (EC 3.1.3.-, 3.1.3.36), encoded by INP52 or INP53. PMID 22345606. model.S(601,1830) curated (PR #222)
- H2O + 1-phosphatidyl-1D-myo-inositol 4,5-bisphosphate (1-16:1, 2-18:1) => 2 H+ + phosphate + 1-phosphatidyl-1D-myo-inositol 4-phosphate (1-16:1, 2-18:1) in the cytoplasm. PI 4,5-P2 phosphatase (1-16:1, 2-18:1), cytoplasm (EC 3.1.3.-, 3.1.3.36), encoded by INP51 or INP52 or INP53. PMID 22345606. model.S(601,1879) curated (PR #222)
- H2O + 1-phosphatidyl-1D-myo-inositol 4-phosphate (1-16:1, 2-18:1) => 2 H+ + phosphate + 1-phosphatidyl-1D-myo-inositol (1-16:1, 2-18:1) in the cytoplasm. PI 4-P phosphatase (1-16:1, 2-18:1), cytoplasm (EC 3.1.3.-, 3.1.3.36), encoded by INP52 or INP53. PMID 22345606. model.S(601,1831) curated (PR #222)
- H2O + 1-phosphatidyl-1D-myo-inositol 4,5-bisphosphate (1-18:0, 2-18:1) => 2 H+ + phosphate + 1-phosphatidyl-1D-myo-inositol 4-phosphate (1-18:0, 2-18:1) in the cytoplasm. PI 4,5-P2 phosphatase (1-18:0, 2-18:1), cytoplasm (EC 3.1.3.-, 3.1.3.36), encoded by INP51 or INP52 or INP53. PMID 22345606. model.S(601,1880) curated (PR #222)
- H2O + 1-phosphatidyl-1D-myo-inositol 4-phosphate (1-18:0, 2-18:1) => 2 H+ + phosphate + 1-phosphatidyl-1D-myo-inositol (1-18:0, 2-18:1) in the cytoplasm. PI 4-P phosphatase (1-18:0, 2-18:1), cytoplasm (EC 3.1.3.-, 3.1.3.36), encoded by INP52 or INP53. PMID 22345606. model.S(601,1832) curated (PR #222)
- H2O + 1-phosphatidyl-1D-myo-inositol 4,5-bisphosphate (1-18:1, 2-18:1) => 2 H+ + phosphate + 1-phosphatidyl-1D-myo-inositol 4-phosphate (1-18:1, 2-18:1) in the cytoplasm. PI 4,5-P2 phosphatase (1-18:1, 2-18:1), cytoplasm (EC 3.1.3.-, 3.1.3.36), encoded by INP51 or INP52 or INP53. PMID 22345606. model.S(601,1881) curated (PR #222)
- H2O + 1-phosphatidyl-1D-myo-inositol 4-phosphate (1-18:1, 2-18:1) => 2 H+ + phosphate + 1-phosphatidyl-1D-myo-inositol (1-18:1, 2-18:1) in the cytoplasm. PI 4-P phosphatase (1-18:1, 2-18:1), cytoplasm (EC 3.1.3.-, 3.1.3.36), encoded by INP52 or INP53. PMID 22345606. model.S(601,1833) curated (PR #222)